heme b biosynthesis I (aerobic) in an organism or community that the file does not name
Subsystem of Mergem of CHO translated to metanetx (mergem v1.1.0) (natJimenez/eukaryo_methods), a genome-scale metabolic model of an organism or community that the file does not name. It holds 4 reactions and 4 genes.

1. uroporphyrinogen decarboxylase
   uroporphyrinogen-III + 4 H+ → coproporphyrinogen III + 4 CO2  (cytosol)
   Genes: gp_EGV__NINE____FOUR____SIX____ZERO____THREE______FOUR____SIX______ONE__

2. coproporphyrinogen III oxidase
   coproporphyrinogen III + dioxygen + 2 H+ → protoporphyrinogen IX + 2 CO2 + 2 H2O  (cytosol)
   Genes: gp_EGV__NINE____NINE____SEVEN____ZERO____EIGHT______FOUR____SIX______ONE__

3. protoporphyrinogen oxidase
   protoporphyrinogen IX + 3 dioxygen → protoporphyrin IX + 3 hydrogen peroxide  (cytosol)
   Genes: gp_EGW__ZERO____EIGHT____FIVE____SIX____ZERO______FOUR____SIX______ONE__

4. ferrochelatase
   protoporphyrin IX + Fe2+ → protoheme + 2 H+  (cytosol)
   Genes: gp_EGV__NINE____NINE____SIX____TWO____SEVEN______FOUR____SIX______ONE__

Genes: gp_EGW__ZERO____EIGHT____FIVE____SIX____ZERO______FOUR____SIX______ONE__, gp_EGV__NINE____NINE____SEVEN____ZERO____EIGHT______FOUR____SIX______ONE__, gp_EGV__NINE____NINE____SIX____TWO____SEVEN______FOUR____SIX______ONE__, gp_EGV__NINE____FOUR____SIX____ZERO____THREE______FOUR____SIX______ONE__